Cardiolipin Biosynthesis CL(8:0/10:0/a-15:0/i-21:0) (SMP0226545)

Organism: Homo sapiens
Category: Metabolite Pathway / Metabolic

Summary
Cardiolipin (CL) is an important component of the inner mitochondrial membrane where it constitutes about 20% of the total lipid composition. It is essential for the optimal function of numerous enzymes that are involved in mitochondrial energy metabolism (Wikipedia). Cardiolipin biosynthesis occurs mainly in the mitochondria, but there also exists an alternative synthesis route for CDP-diacylglycerol that takes place in the endoplasmic reticulum. This second route may supplement this pathway. All membrane-localized enzymes are coloured dark green in the image. First, dihydroxyacetone phosphate (or glycerone phosphate) from glycolysis is used by the cytosolic enzyme glycerol-3-phosphate dehydrogenase [NAD(+)] to synthesize sn-glycerol 3-phosphate. Second, the mitochondrial outer membrane enzyme glycerol-3-phosphate acyltransferase esterifies an acyl-group to the sn-1 position of sn-glycerol 3-phosphate to form 1-acyl-sn-glycerol 3-phosphate (lysophosphatidic acid or LPA). Third, the enzyme 1-acyl-sn-glycerol-3-phosphate acyltransferase converts LPA into phosphatidic acid (PA or 1,2-diacyl-sn-glycerol 3-phosphate) by esterifying an acyl-group to the sn-2 position of the glycerol backbone. PA is then transferred to the inner mitochondrial membrane to continue cardiolipin synthesis. Fourth, magnesium-dependent phosphatidate cytidylyltransferase catalyzes the conversion of PA into CDP-diacylglycerol. Fifth, CDP-diacylglycerol--glycerol-3-phosphate 3-phosphatidyltransferase synthesizes phosphatidylglycerophosphate (PGP). Sixth, phosphatidylglycerophosphatase and protein-tyrosine phosphatase dephosphorylates PGP to form phosphatidylglycerol (PG). Last, cardiolipin synthase catalyzes the synthesis of cardiolipin by transferring a phosphatidyl group from a second CDP-diacylglycerol to PG. It requires a divalent metal cation cofactor.

Reactions among these elements
1. Dihydroxyacetone phosphate + NADH => Glycerol 3-phosphate + NAD; enzyme: Glycerol-3-phosphate dehydrogenase [NAD(+)], cytoplasmic (GPD1)
2. Octanoyl-CoA + Glycerol 3-phosphate => Coenzyme A + LysoPA(8:0/0:0); enzyme: Glycerol-3-phosphate acyltransferase (GPAM)

Proteins
Glycerol-3-phosphate dehydrogenase [NAD(+)], cytoplasmic (GPD1, P21695); 1-Acyl-sn-glycerol-3-phosphate acyltransferase epsilon (AGPAT5, Q9NUQ2); Phosphatidate cytidylyltransferase 2 (CDS2, O95674); CDP-diacylglycerol--glycerol-3-phosphate 3-phosphatidyltransferase, mitochondrial (PGS1, Q32NB8); Phosphatidylglycerophosphatase and protein-tyrosine phosphatase 1 (PTPMT1, Q8WUK0); Cardiolipin synthase (CRLS1, Q9UJA2); Glycerol-3-phosphate acyltransferase

Genes in the diagram
GPAM

Metabolites
CDP-DG(a-15:0/i-21:0); Coenzyme A; Cytidine monophosphate; Cytidine triphosphate; Decanoyl-CoA; Dihydroxyacetone phosphate; Glycerol 3-phosphate; Hydrogen Ion; LysoPA(8:0/0:0); NAD; NADH; Octanoyl-CoA; PA(8:0/10:0); PG(16:0/16:0); Phosphate; Pyrophosphate; Water

References
PMID 16678169, PMID 21173190, PMID 22409430, PMID 16460752, PMID 24549054, PMID 7772607, PMID 14702039, PMID 17974005